Magnetospirillum magneticum AMB-1 (ModelSEED/ProjectNotebooks): Riboflavin metabolism
Organism: Paramagnetospirillum magneticum
9 reactions and 8 genes.
The model file names no subsystems; reactions are grouped by the subsystem or pathway that their identifiers have in BiGG, VMH, KEGG or MetaCyc, so a group may be only a fragment of its pathway.

- 3 H2O + GTP => 2,5-Diamino-6-(5'-phosphoribosylamino)-4-pyrimidineone + H+ + Formate + PPi in the cytosol. GTP 7,8-8,9-dihydrolase (pyrophosphate-forming) (EC 3.5.4.25), encoded by peg_2065 or peg_21.
- H2O + 2,5-Diamino-6-(5'-phosphoribosylamino)-4-pyrimidineone + H+ => 5-Amino-6--5-phosphoribosylaminouracil + NH3 in the cytosol. 2,5-Diamino-6-hydroxy-4-(5-phosphoribosylamino)-pyrimidine (EC 3.5.4.26), encoded by peg_2062.
- NADP + 5-Amino-6--5-phosphoribitylaminouracil <=> NADPH + H+ + 5-Amino-6--5-phosphoribosylaminouracil in the cytosol. 5-amino-6-(5-phosphoribitylamino)uracil:NADP+ 1'-oxidoreductase (EC 1.1.1.193), encoded by peg_2062.
- H2O + 5-Amino-6--5-phosphoribitylaminouracil => 4--1-D-Ribitylamino-5-aminouracil + Phosphate + H+ in the cytosol. pyrimidine phosphatase (EC 3.1.3.-, 3.1.3.104), encoded by GAP.
- 4--1-D-Ribitylamino-5-aminouracil + 3-4-dihydroxy-2-butanone4-phosphate <=> 2 H2O + Phosphate + H+ + 6-7-Dimethyl-8--1-D-ribityllumazine in the cytosol. 6,7-Dimethyl-8-(1-D-ribityl)lumazine:6,7-dimethyl-8-(1-D-ribityl) (EC 2.5.1.78), encoded by peg_2066.
- 2 6-7-Dimethyl-8--1-D-ribityllumazine => 4--1-D-Ribitylamino-5-aminouracil + Riboflavin in the cytosol. 6,7-Dimethyl-8-(1-D-ribityl)lumazine:6,7-dimethyl-8-(1-D-ribityl) (EC 2.5.1.9), encoded by peg_2064 and peg_2063.
- ATP + Riboflavin <=> ADP + FMN in the cytosol. ATP:riboflavin 5'-phosphotransferase (EC 2.7.1.26), encoded by peg_780.
- ATP + FMN => FAD + PPi in the cytosol. ATP:FMN adenylyltransferase (EC 2.7.7.2), encoded by peg_780.
- D-Ribulose5-phosphate => 3-4-dihydroxy-2-butanone4-phosphate + H+ + Formate in the cytosol. 3,4-Dihydroxy-2-butanone 4-phosphate synthase (EC 4.1.99.12), encoded by peg_2065 or peg_21.